Model Exported from COBRA Toolbox (hongzhonglu/yeast_GEM_multi_omics_analysis): Pantothenate and coa biosynthesis
Organism: Saccharomyces cerevisiae S288C
9 reactions and 10 genes.

1. 2-dehydropantoate 2-reductase
   2-dehydropantoate + H+ + NADPH => (R)-pantoate + NADP(+)  (cytoplasm)
   Genes: PAN5

2. pantothenate synthase
   (R)-pantoate + ATP + beta-alanine => (R)-pantothenate + AMP + diphosphate + H+  (cytoplasm)
   Genes: PAN6

3. pantothenate kinase
   (R)-pantothenate + ATP => (R)-4'-phosphopantothenic acid + ADP + H+  (cytoplasm)
   Genes: CAB1

4. phosphopantothenate-cysteine ligase
   (R)-4'-phosphopantothenic acid + CTP + L-cysteine => CMP + diphosphate + H+ + N-[(R)-4-phosphonopantothenoyl]-L-cysteine  (cytoplasm)
   Genes: CAB2

5. phosphopantothenoylcysteine decarboxylase
   H+ + N-[(R)-4-phosphonopantothenoyl]-L-cysteine => CO2 + pantetheine 4'-phosphate  (cytoplasm)
   Genes: CAB3 and SIS2 and VHS3

6. pantetheine-phosphate adenylyltransferase
   ATP + H+ + pantetheine 4'-phosphate => 3'-dephospho-CoA + diphosphate  (cytoplasm)
   Genes: CAB4

7. dephospho-CoA kinase
   3'-dephospho-CoA + ATP => ADP + CoA + H+  (cytoplasm)
   Genes: CAB5

8. 3-methyl-2-oxobutanoate hydroxymethyltransferase
   3-methyl-2-oxobutanoate + 5,10-methylenetetrahydrofolate + H2O => 2-dehydropantoate + THF  (cytoplasm)
   Genes: ECM31

9. panthetheine-phosphate adenylyltransferase
   ATP + H+ + pantetheine 4'-phosphate => 3'-dephospho-CoA + diphosphate  (cytoplasm)